# Microbial metabolism in diverse environments - Burkholderia humptydooensis 2002721687 (part 1 of 3)
KEGG pathway bul01120
Organism: Burkholderia humptydooensis 2002721687 (Prokaryotes > Bacteria > Betaproteobacteria > Burkholderia)
Derived from the reference map by orthology, which does not show that the pathway is active here.
Class: Pathway map

Pentose phosphate pathway (Pentose phosphate cycle) (module M00004, complete in this genome)
(1) beta-D-Glucose 6-phosphate <=> D-Glucono-1,5-lactone 6-phosphate. beta-D-Glucose 6-phosphate + NADP+ <=> D-Glucono-1,5-lactone 6-phosphate + NADPH + H+ (R02736, EC 1.1.1.363, 1.1.1.49). Catalysed by glucose-6-phosphate 1-dehydrogenase: zwf (BW21_1104), zwf (BW21_6397). Alternatively: beta-D-Glucose 6-phosphate + NAD+ <=> D-Glucono-1,5-lactone 6-phosphate + NADH + H+ (R10907, EC 1.1.1.363). Catalysed by glucose-6-phosphate 1-dehydrogenase: zwf.
(2) D-Glucono-1,5-lactone 6-phosphate <=> 6-Phospho-D-gluconate. D-Glucono-1,5-lactone 6-phosphate + H2O <=> 6-Phospho-D-gluconate (R02035, EC 3.1.1.31). Catalysed by 6-phosphogluconolactonase: pgl (BW21_1103); 6-phosphogluconolactonase: BW21_2660, BW21_2855.
(3) 6-Phospho-D-gluconate <=> D-Ribulose 5-phosphate. 6-Phospho-D-gluconate + NADP+ <=> D-Ribulose 5-phosphate + CO2 + NADPH + H+ (R01528, EC 1.1.1.44). Catalysed by 6-phosphogluconate dehydrogenase: gnd (BW21_3799). Alternatively: 6-Phospho-D-gluconate + NAD+ <=> D-Ribulose 5-phosphate + CO2 + NADH + H+ (R10221, EC 1.1.1.343). Catalysed by 6-phosphogluconate dehydrogenase: gnd.
(4) D-Ribulose 5-phosphate <=> D-Xylulose 5-phosphate (R01529, EC 5.1.3.1). Catalysed by ribulose-phosphate 3-epimerase: rpe (BW21_618).
(5) From the product of step 3: D-Ribulose 5-phosphate <=> D-Ribose 5-phosphate. D-Ribose 5-phosphate <=> D-Ribulose 5-phosphate (R01056, EC 5.3.1.6). Catalysed by ribose 5-phosphate isomerase A: rpiA (BW21_2221); ribose 5-phosphate isomerase B: rpiB (BW21_3995), rpiB (BW21_6128).
(6) D-Ribose 5-phosphate + D-Xylulose 5-phosphate <=> Sedoheptulose 7-phosphate + D-Glyceraldehyde 3-phosphate. Sedoheptulose 7-phosphate + D-Glyceraldehyde 3-phosphate <=> D-Ribose 5-phosphate + D-Xylulose 5-phosphate (R01641, EC 2.2.1.1). Catalysed by transketolase: tkt (BW21_6400), tkt (BW21_751).
(7) Sedoheptulose 7-phosphate + D-Glyceraldehyde 3-phosphate <=> D-Erythrose 4-phosphate + D-Fructose 6-phosphate (R08575, EC 2.2.1.2). Catalysed by transaldolase: tal (BW21_2867).
(8) D-Erythrose 4-phosphate + D-Xylulose 5-phosphate <=> D-Fructose 6-phosphate + D-Glyceraldehyde 3-phosphate. D-Fructose 6-phosphate + D-Glyceraldehyde 3-phosphate <=> D-Erythrose 4-phosphate + D-Xylulose 5-phosphate (R01067, EC 2.2.1.1). Catalysed by transketolase: tkt.
(9) D-Fructose 6-phosphate <=> alpha-D-Glucose 6-phosphate. alpha-D-Glucose 6-phosphate <=> D-Fructose 6-phosphate (R13199, EC 5.3.1.9). Catalysed by glucose-6-phosphate isomerase: BW21_1712.
(10) alpha-D-Glucose 6-phosphate <=> beta-D-Glucose 6-phosphate (R02739, EC 5.3.1.9). Catalysed by glucose-6-phosphate isomerase: BW21_1712.

Benzoate degradation, benzoate => catechol / methylbenzoate => methylcatechol (module M00551, complete in this genome)
(1) Benzoate <=> (1R,6S)-1,6-Dihydroxycyclohexa-2,4-diene-1-carboxylate. Benzoate + NADH + H+ + Oxygen <=> (1R,6S)-1,6-Dihydroxycyclohexa-2,4-diene-1-carboxylate + NAD+ (R05621, EC 1.14.12.10). Catalysed by benzoate/toluate 1,2-dioxygenase subunit alpha: benA (BW21_4622); benzoate/toluate 1,2-dioxygenase subunit beta: benB (BW21_4621); benzoate/toluate 1,2-dioxygenase reductase component: benC (BW21_4620).
(2) (1R,6S)-1,6-Dihydroxycyclohexa-2,4-diene-1-carboxylate <=> Catechol. (1R,6S)-1,6-Dihydroxycyclohexa-2,4-diene-1-carboxylate + NAD+ <=> Catechol + NADH + CO2 + H+ (R00813, EC 1.3.1.25). Catalysed by dihydroxycyclohexadiene carboxylate dehydrogenase: BW21_4619.
(3) New starting compound: Toluate <=> cis-1,2-Dihydroxy-4-methylcyclohexa-3,5-diene-1-carboxylate. Toluate + Oxygen + NADH + H+ <=> cis-1,2-Dihydroxy-4-methylcyclohexa-3,5-diene-1-carboxylate + NAD+ (R05290, EC 1.14.12.-). Catalysed by benzoate/toluate 1,2-dioxygenase subunit alpha: benA; benzoate/toluate 1,2-dioxygenase subunit beta: benB; benzoate/toluate 1,2-dioxygenase reductase component: benC.
(4) cis-1,2-Dihydroxy-4-methylcyclohexa-3,5-diene-1-carboxylate <=> 4-Methylcatechol. cis-1,2-Dihydroxy-4-methylcyclohexa-3,5-diene-1-carboxylate + NAD+ <=> 4-Methylcatechol + CO2 + NADH + H+ (R05292, EC 1.3.1.67). Catalysed by dihydroxycyclohexadiene carboxylate dehydrogenase: BW21_4619.
(5) New starting compound: o-Toluate <=> 1,2-Dihydroxy-6-methylcyclohexa-3,5-dienecarboxylate. o-Toluate + Oxygen + NADH + H+ <=> 1,2-Dihydroxy-6-methylcyclohexa-3,5-dienecarboxylate + NAD+ (R05428, EC 1.14.12.-). Catalysed by benzoate/toluate 1,2-dioxygenase subunit alpha: benA; benzoate/toluate 1,2-dioxygenase subunit beta: benB; benzoate/toluate 1,2-dioxygenase reductase component: benC.
(6) 1,2-Dihydroxy-6-methylcyclohexa-3,5-dienecarboxylate <=> 2,3-Dihydroxytoluene. 1,2-Dihydroxy-6-methylcyclohexa-3,5-dienecarboxylate + NAD+ <=> 2,3-Dihydroxytoluene + NADH + CO2 + H+ (R05314, EC 1.3.1.68). Catalysed by dihydroxycyclohexadiene carboxylate dehydrogenase: BW21_4619.
(7) New starting compound: m-Methylbenzoate <=> 1,6-Dihydroxy-5-methylcyclohexa-2,4-dienecarboxylate. m-Methylbenzoate + NADH + Oxygen + H+ <=> 1,6-Dihydroxy-5-methylcyclohexa-2,4-dienecarboxylate + NAD+ (R05665, EC 1.14.12.-). Catalysed by benzoate/toluate 1,2-dioxygenase subunit alpha: benA; benzoate/toluate 1,2-dioxygenase subunit beta: benB; benzoate/toluate 1,2-dioxygenase reductase component: benC.
(8) 1,6-Dihydroxy-5-methylcyclohexa-2,4-dienecarboxylate <=> 2,3-Dihydroxytoluene. 1,6-Dihydroxy-5-methylcyclohexa-2,4-dienecarboxylate + NAD+ <=> 2,3-Dihydroxytoluene + CO2 + NADH + H+ (R05309, EC 1.3.1.-). Catalysed by dihydroxycyclohexadiene carboxylate dehydrogenase: BW21_4619.

Methylcitrate cycle (module M00982, complete in this genome)
(1) Oxaloacetate + Propanoyl-CoA <=> 2-Methylcitrate. 2-Methylcitrate + CoA <=> Propanoyl-CoA + Oxaloacetate + H2O (R00931, EC 2.3.3.5). Catalysed by 2-methylcitrate synthase: BW21_4045.
(2) 2-Methylcitrate <=> 2-Methyl-trans-aconitate. 2-Methylcitrate <=> 2-Methyl-trans-aconitate + H2O (R11263, EC 4.2.1.117). Catalysed by 2-methylcitrate dehydratase (2-methyl-trans-aconitate forming): acnD (BW21_4044).
(3) 2-Methyl-trans-aconitate <=> (Z)-But-2-ene-1,2,3-tricarboxylate (R11264, EC 5.3.3.-). Catalysed by 2-methylaconitate isomerase: prpF (BW21_4043).
- Alternative to steps 2-3: 2-Methylcitrate <=> (Z)-But-2-ene-1,2,3-tricarboxylate. 2-Methylcitrate <=> (Z)-But-2-ene-1,2,3-tricarboxylate + H2O (R04424, EC 4.2.1.79). Catalysed by 2-methylcitrate dehydratase: prpD (BW21_3776), BW21_4102.
(4) (Z)-But-2-ene-1,2,3-tricarboxylate <=> (2S,3R)-3-Hydroxybutane-1,2,3-tricarboxylate. (2S,3R)-3-Hydroxybutane-1,2,3-tricarboxylate <=> (Z)-But-2-ene-1,2,3-tricarboxylate + H2O (R04425, EC 4.2.1.99). Catalysed by aconitate hydratase A / 2-methylisocitrate dehydratase: acnA (BW21_2661), acnA (BW21_3777).
(5) (2S,3R)-3-Hydroxybutane-1,2,3-tricarboxylate <=> Succinate. (2S,3R)-3-Hydroxybutane-1,2,3-tricarboxylate <=> Pyruvate + Succinate (R00409, EC 4.1.3.30). Catalysed by isocitrate/methylisocitrate lyase: aceA (BW21_1580); methylisocitrate lyase: prpB (BW21_4046).
(6) Succinate <=> Fumarate. Quinone + Succinate <=> Hydroquinone + Fumarate (R02164, EC 1.3.5.1). Catalysed by succinate dehydrogenase flavoprotein subunit: sdhA (BW21_3769); succinate dehydrogenase iron-sulfur subunit: BW21_3768; succinate dehydrogenase cytochrome b subunit: sdhC (BW21_3771); succinate dehydrogenase membrane anchor subunit: sdhD (BW21_3770).
(7) Fumarate <=> (S)-Malate. (S)-Malate <=> Fumarate + H2O (R01082, EC 4.2.1.2). Catalysed by fumarate hydratase, class I: BW21_3883; fumarate hydratase, class II: fumC (BW21_1303).
(8) (S)-Malate <=> Oxaloacetate. (S)-Malate + NAD+ <=> Oxaloacetate + NADH + H+ (R00342, EC 1.1.1.37). Catalysed by malate dehydrogenase: mdh (BW21_3773).

Homoprotocatechuate degradation, homoprotocatechuate => 2-oxohept-3-enedioate (module M00533, complete in this genome)
(1) 3,4-Dihydroxyphenylacetate <=> 2-Hydroxy-5-carboxymethylmuconate semialdehyde. 3,4-Dihydroxyphenylacetate + Oxygen <=> 2-Hydroxy-5-carboxymethylmuconate semialdehyde (R03303, EC 1.13.11.15). Catalysed by 3,4-dihydroxyphenylacetate 2,3-dioxygenase: hpaD (BW21_5185).
(2) 2-Hydroxy-5-carboxymethylmuconate semialdehyde <=> 5-Carboxymethyl-2-hydroxymuconate. 2-Hydroxy-5-carboxymethylmuconate semialdehyde + NAD+ + H2O <=> 5-Carboxymethyl-2-hydroxymuconate + NADH + H+ (R04418, EC 1.2.1.60). Catalysed by 5-carboxymethyl-2-hydroxymuconic-semialdehyde dehydrogenase: hpaE (BW21_5184).
(3) 5-Carboxymethyl-2-hydroxymuconate <=> 5-Carboxy-2-oxohept-3-enedioate (R04379, EC 5.3.3.10). Catalysed by 5-carboxymethyl-2-hydroxymuconate isomerase: BW21_5186.
(4) 5-Carboxy-2-oxohept-3-enedioate <=> 2-Hydroxyhepta-2,4-dienedioate. 5-Carboxy-2-oxohept-3-enedioate <=> 2-Hydroxyhepta-2,4-dienedioate + CO2 (R04380, EC 4.1.1.68). Catalysed by 5-oxopent-3-ene-1,2,5-tricarboxylate decarboxylase / 2-hydroxyhepta-2,4-diene-1,7-dioate isomerase: hpaG (BW21_5182), hpaG (BW21_5183).
(5) 2-Hydroxyhepta-2,4-dienedioate <=> 2-Oxohept-3-enedioate. 2-Oxohept-3-enedioate <=> 2-Hydroxyhepta-2,4-dienedioate (R04134, EC 5.3.3.-). Catalysed by 5-oxopent-3-ene-1,2,5-tricarboxylate decarboxylase / 2-hydroxyhepta-2,4-diene-1,7-dioate isomerase: hpaG.

Entner-Doudoroff pathway, glucose-6P => glyceraldehyde-3P + pyruvate (module M00008, complete in this genome)
(1) beta-D-Glucose 6-phosphate <=> D-Glucono-1,5-lactone 6-phosphate. Reaction R02736 (zwf), as in step 1 of module M00004.
(2) D-Glucono-1,5-lactone 6-phosphate <=> 6-Phospho-D-gluconate. Reaction R02035 (pgl, BW21_2660, BW21_2855), as in step 2 of module M00004.
(3) 6-Phospho-D-gluconate <=> 2-Dehydro-3-deoxy-6-phospho-D-gluconate. 6-Phospho-D-gluconate <=> 2-Dehydro-3-deoxy-6-phospho-D-gluconate + H2O (R02036, EC 4.2.1.12). Catalysed by phosphogluconate dehydratase: edd (BW21_773).
(4) 2-Dehydro-3-deoxy-6-phospho-D-gluconate <=> D-Glyceraldehyde 3-phosphate + Pyruvate (R05605, EC 4.1.2.14). Catalysed by 2-dehydro-3-deoxyphosphogluconate aldolase / (4S)-4-hydroxy-2-oxoglutarate aldolase: eda (BW21_774).

Assimilatory sulfate reduction, sulfate => H2S (module M00176, complete in this genome)
(1) Sulfate <=> Adenylyl sulfate. ATP + Sulfate <=> Diphosphate + Adenylyl sulfate (R00529, EC 2.7.7.4). Catalysed by sulfate adenylyltransferase subunit 1: cysN (BW21_3004); sulfate adenylyltransferase subunit 2: cysD (BW21_3005).
(2) Adenylyl sulfate <=> 3'-Phosphoadenylyl sulfate. ATP + Adenylyl sulfate <=> ADP + 3'-Phosphoadenylyl sulfate (R00509, EC 2.7.1.25). Catalysed by adenylylsulfate kinase: cysC (BW21_1434).
(3) 3'-Phosphoadenylyl sulfate <=> Sulfite. Thioredoxin + 3'-Phosphoadenylyl sulfate <=> Thioredoxin disulfide + Sulfite + Adenosine 3',5'-bisphosphate (R02021, EC 1.8.4.8). Catalysed by phosphoadenosine phosphosulfate reductase: BW21_3006.
(4) Sulfite <=> Hydrogen sulfide. Hydrogen sulfide + 3 NADP+ + 3 H2O <=> Sulfite + 3 NADPH + 3 H+ (R00858, EC 1.8.1.2). Catalysed by sulfite reductase (NADPH) flavoprotein alpha-component: BW21_5735; sulfite reductase (NADPH) hemoprotein beta-component: BW21_3008.

Catechol ortho-cleavage, catechol => 3-oxoadipate (module M00568, complete in this genome)
(1) Catechol <=> cis,cis-Muconate. Catechol + Oxygen <=> cis,cis-Muconate (R00817, EC 1.13.11.1). Catalysed by catechol 1,2-dioxygenase: catA (BW21_4634).
(2) cis,cis-Muconate <=> (S)-5-Oxo-2,5-dihydrofuran-2-acetate (R06989, EC 5.5.1.1). Catalysed by muconate cycloisomerase: BW21_4635.
(3) (S)-5-Oxo-2,5-dihydrofuran-2-acetate <=> 2-Oxo-2,3-dihydrofuran-5-acetate (R06990, EC 5.3.3.4). Catalysed by muconolactone D-isomerase: catC (BW21_4632).
(4) 2-Oxo-2,3-dihydrofuran-5-acetate <=> 3-Oxoadipate. 2-Oxo-2,3-dihydrofuran-5-acetate + H2O <=> 3-Oxoadipate (R02991, EC 3.1.1.24). Catalysed by 3-oxoadipate enol-lactonase: pcaD (BW21_4235).

Assimilatory nitrate reduction, nitrate => ammonia (module M00531, complete in this genome)
(1) Nitrate <=> Nitrite. Nitrite + Acceptor + H2O <=> Nitrate + Reduced acceptor (R00798, EC 1.7.99.-). Catalysed by nitrate reductase / nitrite oxidoreductase, alpha subunit: BW21_1473, BW21_5670; nitrate reductase / nitrite oxidoreductase, beta subunit: narH (BW21_1472), narH (BW21_5669); assimilatory nitrate reductase catalytic subunit: BW21_3387; nitrate reductase gamma subunit: narI (BW21_1470), narI (BW21_5667).
(2) Nitrite <=> Ammonia. Ammonia + 3 NAD+ + 2 H2O <=> Nitrite + 3 NADH + 3 H+ (R00787, EC 1.7.1.15, 1.7.1.4). Catalysed by nitrite reductase (NADH) large subunit: nirB (BW21_5737); nitrite reductase (NADH) small subunit: nirD (BW21_5736); nitrite reductase [NAD(P)H] small subunit: nirD (BW21_3386); nitrite reductase [NAD(P)H] large subunit: nirB (BW21_3385). Alternatively: Ammonia + 3 NADP+ + 2 H2O <=> Nitrite + 3 NADPH + 3 H+ (R00789, EC 1.7.1.4). Catalysed by nitrite reductase [NAD(P)H] small subunit: nirD; nitrite reductase [NAD(P)H] large subunit: nirB.

Anthranilate degradation, anthranilate => catechol (module M00637, complete in this genome)
(1) Anthranilate <=> Catechol. Anthranilate + Oxygen + NADH + H+ <=> Catechol + Ammonia + CO2 + NAD+ (R00823, EC 1.14.12.1). Catalysed by anthranilate 1,2-dioxygenase large subunit: BW21_4639; anthranilate 1,2-dioxygenase small subunit: BW21_4640; anthranilate 1,2-dioxygenase ferredoxin component: ndoA (BW21_4641); anthranilate 1,2-dioxygenase ferredoxin reductase component: BW21_4642. Alternatively: Anthranilate + Oxygen + NADPH + H+ <=> Catechol + Ammonia + CO2 + NADP+ (R00825, EC 1.14.12.1). Catalysed by anthranilate 1,2-dioxygenase large subunit: BW21_4639; anthranilate 1,2-dioxygenase small subunit: BW21_4640; anthranilate 1,2-dioxygenase ferredoxin component: ndoA; anthranilate 1,2-dioxygenase ferredoxin reductase component: BW21_4642.

Phosphate acetyltransferase-acetate kinase pathway, acetyl-CoA => acetate (module M00579, complete in this genome)
(1) Acetyl-CoA <=> Acetyl phosphate. Acetyl-CoA + Orthophosphate <=> CoA + Acetyl phosphate (R00230, EC 2.3.1.8). Catalysed by phosphate acetyltransferase: BW21_4575.
(2) Acetyl phosphate <=> Acetate. ATP + Acetate <=> ADP + Acetyl phosphate (R00315, EC 2.7.2.1). Catalysed by acetate kinase: ackA (BW21_4574).

Reductive pentose phosphate cycle (Calvin cycle) (module M00165, partly present)
(1) CO2 + D-Ribulose 1,5-bisphosphate <=> 3-Phospho-D-glycerate. Reaction R00024. No gene is listed for this step.
(2) 3-Phospho-D-glycerate <=> 3-Phospho-D-glyceroyl phosphate. ATP + 3-Phospho-D-glycerate <=> ADP + 3-Phospho-D-glyceroyl phosphate (R01512, EC 2.7.2.3). Catalysed by phosphoglycerate kinase: BW21_3166.
(3) 3-Phospho-D-glyceroyl phosphate <=> D-Glyceraldehyde 3-phosphate. D-Glyceraldehyde 3-phosphate + Orthophosphate + NAD+ <=> 3-Phospho-D-glyceroyl phosphate + NADH + H+ (R01061, EC 1.2.1.12). Catalysed by glyceraldehyde 3-phosphate dehydrogenase (phosphorylating): gap (BW21_752).
(4) D-Glyceraldehyde 3-phosphate <=> Glycerone phosphate (R01015, EC 5.3.1.1). Catalysed by triosephosphate isomerase (TIM): tpiA (BW21_2767).
(5) D-Glyceraldehyde 3-phosphate + Glycerone phosphate <=> D-Fructose 1,6-bisphosphate. D-Fructose 1,6-bisphosphate <=> Glycerone phosphate + D-Glyceraldehyde 3-phosphate (R01068, EC 4.1.2.13). Catalysed by fructose-bisphosphate aldolase, class II: fba (BW21_3164), fba (BW21_6399).
(6) D-Fructose 1,6-bisphosphate <=> D-Fructose 6-phosphate. D-Fructose 1,6-bisphosphate + H2O <=> D-Fructose 6-phosphate + Orthophosphate (R00762, EC 3.1.3.11). Catalysed by fructose-1,6-bisphosphatase I: BW21_1157.
(7) D-Fructose 6-phosphate + D-Glyceraldehyde 3-phosphate <=> D-Erythrose 4-phosphate + D-Xylulose 5-phosphate. Reaction R01067 (tkt), as in step 8 of module M00004.
(8) D-Erythrose 4-phosphate + Glycerone phosphate <=> Sedoheptulose 1,7-bisphosphate. Sedoheptulose 1,7-bisphosphate <=> Glycerone phosphate + D-Erythrose 4-phosphate (R01829, EC 4.1.2.13). Catalysed by fructose-bisphosphate aldolase, class II: fba.
(9) From the product of step 7: D-Erythrose 4-phosphate + D-Fructose 6-phosphate <=> Sedoheptulose 7-phosphate + D-Glyceraldehyde 3-phosphate. Reaction R08575 (tal), as in step 7 of module M00004.
(10) From the product of step 8: Sedoheptulose 1,7-bisphosphate <=> Sedoheptulose 7-phosphate. Reaction R01845. No gene is listed for this step.
(11) Sedoheptulose 7-phosphate + D-Glyceraldehyde 3-phosphate <=> D-Ribose 5-phosphate + D-Xylulose 5-phosphate. Reaction R01641 (tkt), as in step 6 of module M00004.
(12) D-Ribose 5-phosphate <=> D-Ribulose 5-phosphate. Reaction R01056 (rpiA, rpiB), as in step 5 of module M00004.
(13) From the product of step 11: D-Xylulose 5-phosphate <=> D-Ribulose 5-phosphate. Reaction R01529 (rpe), as in step 4 of module M00004.
(14) D-Ribulose 5-phosphate <=> D-Ribulose 1,5-bisphosphate. Reaction R01523. No gene is listed for this step.

Reductive citrate cycle (Arnon-Buchanan cycle) (module M00173, partly present)
(1) Acetyl-CoA <=> Pyruvate. Reaction R01196 or R10866. No gene is listed for this step.
(2) Pyruvate <=> Phosphoenolpyruvate. ATP + Pyruvate + H2O <=> AMP + Phosphoenolpyruvate + Orthophosphate (R00199, EC 2.7.9.2). Catalysed by pyruvate, water dikinase: ppsA (BW21_1626).
(3) Phosphoenolpyruvate <=> Oxaloacetate. Orthophosphate + Oxaloacetate <=> H2O + Phosphoenolpyruvate + CO2 (R00345, EC 4.1.1.31). Catalysed by phosphoenolpyruvate carboxylase: BW21_2956.
(4) Oxaloacetate <=> (S)-Malate. Reaction R00342 (mdh), as in step 8 of module M00982.
(5) (S)-Malate <=> Fumarate. Reaction R01082 (BW21_3883, fumC), as in step 7 of module M00982.
(6) Fumarate <=> Succinate. Reaction R02164 (sdhA, BW21_3768, sdhC, sdhD), as in step 6 of module M00982.
(7) Succinate <=> Succinyl-CoA. ATP + Succinate + CoA <=> ADP + Orthophosphate + Succinyl-CoA (R00405, EC 6.2.1.5). Catalysed by succinyl-CoA synthetase alpha subunit: sucD (BW21_3182); succinyl-CoA synthetase beta subunit: sucC (BW21_3183).
(8) Succinyl-CoA <=> 2-Oxoglutarate. Reaction R01197. No gene is listed for this step.
(9) 2-Oxoglutarate <=> Isocitrate. Isocitrate + NADP+ <=> 2-Oxoglutarate + CO2 + NADPH + H+ (R00267, EC 1.1.1.42). Catalysed by isocitrate dehydrogenase: icd (BW21_3063).
(10) Isocitrate <=> cis-Aconitate. Isocitrate <=> cis-Aconitate + H2O (R01900, EC 4.2.1.3). Catalysed by aconitate hydratase: acnA.
(11) cis-Aconitate <=> Citrate. Citrate <=> cis-Aconitate + H2O (R01325, EC 4.2.1.3). Catalysed by aconitate hydratase: acnA.
(12) Citrate <=> (3S)-Citryl-CoA. Reaction R01322. No gene is listed for this step.
(13) (3S)-Citryl-CoA <=> Oxaloacetate + Acetyl-CoA. Reaction R00354. No gene is listed for this step.

Phenylacetate degradation, phenylaxetate => acetyl-CoA/succinyl-CoA (module M00878, partly present)
(1) Phenylacetic acid <=> Phenylacetyl-CoA. ATP + Phenylacetic acid + CoA <=> AMP + Diphosphate + Phenylacetyl-CoA (R02539, EC 6.2.1.30). Catalysed by phenylacetate-CoA ligase: paaF (BW21_622).
(2) Phenylacetyl-CoA <=> 2-(1,2-Epoxy-1,2-dihydrophenyl)acetyl-CoA. Phenylacetyl-CoA + Oxygen + NADPH + H+ <=> 2-(1,2-Epoxy-1,2-dihydrophenyl)acetyl-CoA + H2O + NADP+ (R09838, EC 1.14.13.149). Catalysed by ring-1,2-phenylacetyl-CoA epoxidase subunit PaaA: BW21_402; ring-1,2-phenylacetyl-CoA epoxidase subunit PaaB: BW21_401; ring-1,2-phenylacetyl-CoA epoxidase subunit PaaC: BW21_400; ring-1,2-phenylacetyl-CoA epoxidase subunit PaaD: paaJ (BW21_399); ring-1,2-phenylacetyl-CoA epoxidase subunit PaaE: BW21_398.
(3) 2-(1,2-Epoxy-1,2-dihydrophenyl)acetyl-CoA <=> 2-Oxepin-2(3H)-ylideneacetyl-CoA (R09837, EC 5.3.3.18). Catalysed by 2-(1,2-epoxy-1,2-dihydrophenyl)acetyl-CoA isomerase: paaB (BW21_624).
(4) 2-Oxepin-2(3H)-ylideneacetyl-CoA <=> 3-Oxo-5,6-dehydrosuberyl-CoA semialdehyde. Reaction R09836. No gene is listed for this step.
(5) 3-Oxo-5,6-dehydrosuberyl-CoA semialdehyde <=> 3-Oxo-5,6-dehydrosuberyl-CoA. Reaction R09820. No gene is listed for this step.
(6) 3-Oxo-5,6-dehydrosuberyl-CoA <=> 5-Carboxy-2-pentenoyl-CoA. 3-Oxo-5,6-dehydrosuberyl-CoA + CoA <=> 5-Carboxy-2-pentenoyl-CoA + Acetyl-CoA (R09839, EC 2.3.1.223). Catalysed by 2-(1,2-epoxy-1,2-dihydrophenyl)acetyl-CoA isomerase: paaB.
(7) 5-Carboxy-2-pentenoyl-CoA <=> (3S)-3-Hydroxyadipyl-CoA. 5-Carboxy-2-pentenoyl-CoA + H2O <=> (3S)-3-Hydroxyadipyl-CoA (R06942, EC 4.2.1.17). Catalysed by enoyl-CoA hydratase: BW21_627; 3-hydroxyacyl-CoA dehydrogenase / enoyl-CoA hydratase / 3-hydroxybutyryl-CoA epimerase: BW21_136.
(8) (3S)-3-Hydroxyadipyl-CoA <=> 3-Oxoadipyl-CoA. (3S)-3-Hydroxyadipyl-CoA + NAD+ <=> 3-Oxoadipyl-CoA + NADH + H+ (R06941, EC 1.1.1.35). Catalysed by 3-hydroxyacyl-CoA dehydrogenase / enoyl-CoA hydratase / 3-hydroxybutyryl-CoA epimerase: BW21_136.
(9) 3-Oxoadipyl-CoA <=> Succinyl-CoA. Succinyl-CoA + Acetyl-CoA <=> CoA + 3-Oxoadipyl-CoA (R00829, EC 2.3.1.16, 2.3.1.174). Catalysed by acetyl-CoA acyltransferase: BW21_1724, BW21_3287; 3-oxoadipyl-CoA thiolase: pcaF (BW21_3973), pcaF (BW21_625).

Trans-cinnamate degradation, trans-cinnamate => acetyl-CoA (module M00545, partly present)
(1) trans-Cinnamate <=> cis-3-(3-Carboxyethenyl)-3,5-cyclohexadiene-1,2-diol. trans-Cinnamate + Oxygen + NADH + H+ <=> cis-3-(3-Carboxyethenyl)-3,5-cyclohexadiene-1,2-diol + NAD+ (R06783, EC 1.14.12.19). Catalysed by 3-phenylpropionate/trans-cinnamate dioxygenase ferredoxin reductase component: BW21_5412; 3-phenylpropionate/trans-cinnamate dioxygenase ferredoxin component: BW21_5400.
(2) cis-3-(3-Carboxyethenyl)-3,5-cyclohexadiene-1,2-diol <=> trans-2,3-Dihydroxycinnamate. Reaction R06785. No gene is listed for this step.
(3) From the substrate of step 1: trans-Cinnamate => trans-3-Hydroxycinnamate. Reaction R06781. No gene is listed for this step.
(4) trans-3-Hydroxycinnamate <=> trans-2,3-Dihydroxycinnamate. trans-3-Hydroxycinnamate + Oxygen + NADH + H+ <=> trans-2,3-Dihydroxycinnamate + H2O + NAD+ (R06787, EC 1.14.13.127). Catalysed by 3-(3-hydroxy-phenyl)propionate hydroxylase: BW21_2674, BW21_957.
(5) trans-2,3-Dihydroxycinnamate <=> 2-Hydroxy-6-ketononatrienedioate. Reaction R06788. No gene is listed for this step.
(6) 2-Hydroxy-6-ketononatrienedioate <=> 2-Hydroxy-2,4-pentadienoate. Reaction R06789. No gene is listed for this step.
(7) 2-Hydroxy-2,4-pentadienoate <=> 4-Hydroxy-2-oxopentanoate. 2-Hydroxy-2,4-pentadienoate + H2O <=> 4-Hydroxy-2-oxopentanoate (R02601, EC 4.2.1.80). Catalysed by 2-keto-4-pentenoate hydratase: mhpD (BW21_2673).
(8) 4-Hydroxy-2-oxopentanoate <=> Acetaldehyde. Acetaldehyde + Pyruvate <=> 4-Hydroxy-2-oxopentanoate (R00750, EC 4.1.3.39). Catalysed by 4-hydroxy 2-oxovalerate aldolase: dmpG (BW21_2671), dmpG (BW21_4722).
(9) Acetaldehyde <=> Acetyl-CoA. Acetaldehyde + CoA + NAD+ <=> Acetyl-CoA + NADH + H+ (R00228, EC 1.2.1.10). Catalysed by acetaldehyde dehydrogenase: BW21_2672, BW21_4721.

Denitrification, nitrate => nitrogen (module M00529, partly present)
(1) Nitrate <=> Nitrite. Reaction R00798 (BW21_1473, BW21_5670, narH, BW21_3387, narI), as in step 1 of module M00531.
(2) Nitrite <=> Nitric oxide. Nitric oxide + H2O + Ferricytochrome c <=> Nitrite + Ferrocytochrome c + H+ (R00783, EC 1.7.2.1). Catalysed by nitrite reductase (NO-forming): nirK (BW21_5966). Alternatively: Nitric oxide + H2O + Oxidized azurin <=> Nitrite + Reduced azurin + H+ (R00785, EC 1.7.2.1). Catalysed by nitrite reductase (NO-forming): nirK.
(3) Nitric oxide <=> Nitrous oxide. 2 Nitric oxide + 2 Ferrocytochrome c + 2 H+ <=> Nitrous oxide + 2 Ferricytochrome c + H2O (R00294, EC 1.7.2.5). Catalysed by nitric oxide reductase subunit B: BW21_1431.
(4) Nitrous oxide <=> Nitrogen. Reaction R02804. No gene is listed for this step.

Dimethylsulfoniopropionate (DMSP) degradation, demethylation pathway, DMSP => methanethiol (module M00990, partly present)
(1) S,S-Dimethyl-beta-propiothetin <=> 3-(Methylthio)propanoate. Reaction R10333. No gene is listed for this step.
(2) 3-(Methylthio)propanoate <=> 3-(Methylthio)propanoyl-CoA. ATP + 3-(Methylthio)propanoate + CoA <=> AMP + Diphosphate + 3-(Methylthio)propanoyl-CoA (R10820, EC 6.2.1.44). Catalysed by 3-(methylthio)propionyl---CoA ligase: BW21_1721, BW21_5233, BW21_89.
(3) 3-(Methylthio)propanoyl-CoA <=> 3-(Methylthio)acryloyl-CoA. 3-(Methylthio)propanoyl-CoA + Acceptor <=> 3-(Methylthio)acryloyl-CoA + Reduced acceptor (R11130, EC 1.3.99.41). Catalysed by 3-(methylsulfanyl)propanoyl-CoA dehydrogenase: BW21_1256, BW21_3289.
(4) 3-(Methylthio)acryloyl-CoA <=> Methanethiol + Acetaldehyde. Reaction R10936. No gene is listed for this step.

Further reactions
- Acetyl-CoA <=> Malonyl-CoA. ATP + Acetyl-CoA + HCO3- <=> ADP + Orthophosphate + Malonyl-CoA (R00742, EC 6.4.1.2). Catalysed by acetyl-CoA carboxylase, biotin carboxylase subunit: accC (BW21_720); acetyl-CoA carboxylase carboxyl transferase subunit alpha: accA (BW21_1542), accA (BW21_5241); acetyl-CoA carboxylase carboxyl transferase subunit beta: accD (BW21_3748); acetyl-CoA carboxylase biotin carboxyl carrier protein: accB (BW21_721).
- 3-Hydroxypropionyl-CoA <=> Propenoyl-CoA. 3-Hydroxypropionyl-CoA <=> Propenoyl-CoA + H2O (R03045, EC 4.2.1.17). Catalysed by enoyl-CoA hydratase: BW21_627; 3-hydroxyacyl-CoA dehydrogenase / enoyl-CoA hydratase / 3-hydroxybutyryl-CoA epimerase: BW21_136.
- 3-Methylfumaryl-CoA <=> (3S)-Citramalyl-CoA. 3-Methylfumaryl-CoA + H2O <=> (3S)-Citramalyl-CoA (R09282, EC 4.2.1.153). Catalysed by 3-methylfumaryl-CoA hydratase: BW21_2399.
- Crotonoyl-CoA <=> (S)-3-Hydroxybutanoyl-CoA. (S)-3-Hydroxybutanoyl-CoA <=> Crotonoyl-CoA + H2O (R03026, EC 4.2.1.17). Catalysed by enoyl-CoA hydratase: BW21_627; 3-hydroxyacyl-CoA dehydrogenase / enoyl-CoA hydratase / 3-hydroxybutyryl-CoA epimerase: BW21_136.
- (S)-3-Hydroxybutanoyl-CoA <=> Acetoacetyl-CoA. (S)-3-Hydroxybutanoyl-CoA + NAD+ <=> Acetoacetyl-CoA + NADH + H+ (R01975, EC 1.1.1.35). Catalysed by 3-hydroxyacyl-CoA dehydrogenase / enoyl-CoA hydratase / 3-hydroxybutyryl-CoA epimerase: BW21_136; 3-hydroxyacyl-CoA dehydrogenase: BW21_1722, BW21_3288, BW21_3465.
- Acetoacetyl-CoA <=> Acetyl-CoA. 2 Acetyl-CoA <=> CoA + Acetoacetyl-CoA (R00238, EC 2.3.1.16, 2.3.1.9). Catalysed by acetyl-CoA C-acetyltransferase: BW21_137, BW21_1724, BW21_1842, BW21_1848, BW21_3511; acetyl-CoA acyltransferase: BW21_1724, BW21_3287.
- 2-Hydroxymuconate <=> gamma-Oxalocrotonate (R03966, EC 5.3.2.6). Catalysed by 4-oxalocrotonate tautomerase: BW21_4734.
- 2-Hydroxy-5-methyl-cis,cis-muconate <=> 2-Oxo-5-methyl-cis-muconate (R05389, EC 5.3.2.6). Catalysed by 4-oxalocrotonate tautomerase: BW21_4734.
- Acetoacetyl-CoA <=> (R)-3-Hydroxybutanoyl-CoA. (R)-3-Hydroxybutanoyl-CoA + NADP+ <=> Acetoacetyl-CoA + NADPH + H+ (R01977, EC 1.1.1.36). Catalysed by acetoacetyl-CoA reductase: phbB-1 (BW21_1843), phbB (BW21_4610).
- Oxaloacetate + Acetyl-CoA <=> Citrate. Citrate + CoA <=> Acetyl-CoA + H2O + Oxaloacetate (R00351, EC 2.3.3.1, 2.3.3.5). Catalysed by citrate synthase: BW21_3072, gltA (BW21_3766); 2-methylcitrate synthase: BW21_4045.
- Isocitrate <=> Oxalosuccinate. Isocitrate + NADP+ <=> Oxalosuccinate + NADPH + H+ (R01899, EC 1.1.1.42). Catalysed by isocitrate dehydrogenase: icd.
- Oxalosuccinate <=> 2-Oxoglutarate. Oxalosuccinate <=> 2-Oxoglutarate + CO2 (R00268, EC 1.1.1.42). Catalysed by isocitrate dehydrogenase: icd.
- 2-Oxoglutarate <=> L-Glutamate. L-Glutamate + NADP+ + H2O <=> 2-Oxoglutarate + Ammonia + NADPH + H+ (R00248, EC 1.4.1.13, 1.4.1.3). Catalysed by glutamate dehydrogenase (NAD(P)+): BW21_781; glutamate synthase (NADPH) large chain: BW21_485; glutamate synthase (NADPH) small chain: gltD (BW21_486).
